Cardiolipin Biosynthesis CL(a-13:0/i-22:0/i-21:0/i-17:0) (SMP0048757, PW049665)

Organism: Homo sapiens
Category: Disease

Reactions
1. NADH + Dihydroxyacetone phosphate + Hydrogen Ion => NAD + Glycerol 3-phosphate; enzyme: Glycerol-3-phosphate dehydrogenase [NAD(+)], cytoplasmic (GPD1)
2. Anteisotridecanoyl-CoA + Glycerol 3-phosphate => Coenzyme A + LPA(a-13:0/0:0); enzyme: Glycerol-3-phosphate acyltransferase 1, mitochondrial (GPAM)
3. LPA(a-13:0/0:0) + Isodocosanoyl-CoA => Coenzyme A + PA(a-13:0/i-22:0); enzyme: 1-acyl-sn-glycerol-3-phosphate acyltransferase epsilon (AGPAT5)
4. Cytidine triphosphate + PA(a-13:0/i-22:0) => CDP-DG(a-13:0/i-22:0) + Pyrophosphate; enzyme: Phosphatidate cytidylyltransferase 2 (CDS2); EC 2.7.7.41
5. CDP-DG(a-13:0/i-22:0) + Glycerol 3-phosphate => PGP(a-13:0/i-22:0) + Cytidine monophosphate; enzyme: CDP-diacylglycerol--glycerol-3-phosphate 3-phosphatidyltransferase, mitochondrial (PGS1); EC 2.7.8.5
6. PGP(a-13:0/i-22:0) + Water => PG(a-13:0/i-22:0) + Phosphate; enzyme: Phosphatidylglycerophosphatase and protein-tyrosine phosphatase 1 (PTPMT1)
7. PG(a-13:0/i-22:0) + CDP-DG(i-21:0/i-17:0) => Cytidine monophosphate + CL(a-13:0/i-22:0/i-21:0/i-17:0); enzyme: Cardiolipin synthase (CRLS1)

Linked pathways
Glycolysis via Dihydroxyacetone phosphate

Proteins
Phosphatidate cytidylyltransferase 2 (CDS2, O95674); Cardiolipin synthase (CRLS1, Q9UJA2); CDP-diacylglycerol--glycerol-3-phosphate 3-phosphatidyltransferase, mitochondrial (PGS1, Q32NB8); Glycerol-3-phosphate acyltransferase 1, mitochondrial (GPAM, Q9HCL2); Glycerol-3-phosphate dehydrogenase [NAD(+)], cytoplasmic (GPD1, P21695); Phosphatidylglycerophosphatase and protein-tyrosine phosphatase 1 (PTPMT1, Q8WUK0); 1-acyl-sn-glycerol-3-phosphate acyltransferase epsilon (AGPAT5, Q9NUQ2)

Metabolites
Anteisotridecanoyl-CoA; CDP-DG(a-13:0/i-22:0); CDP-DG(i-21:0/i-17:0); CL(a-13:0/i-22:0/i-21:0/i-17:0); Coenzyme A; Cytidine monophosphate; Cytidine triphosphate; Dihydroxyacetone phosphate; Glycerol 3-phosphate; Hydrogen Ion; Isodocosanoyl-CoA; LPA(a-13:0/0:0); NAD; NADH; PA(a-13:0/i-22:0); PG(a-13:0/i-22:0); PGP(a-13:0/i-22:0); Phosphate; Pyrophosphate; Water

Summary
Cardiolipin (CL) is an important component of the inner mitochondrial membrane where it constitutes about 20% of the total lipid composition. It is essential for the optimal function of numerous enzymes that are involved in mitochondrial energy metabolism. (Wikipedia) Cardiolipin biosynthesis occurs mainly in the mitochondria, but there also exists an alternative synthesis route for CDP-diacylglycerol that takes place in the endoplasmic reticulum. This second route may supplement this pathway. All membrane-localized enzymes are coloured dark green in the image. First, dihydroxyacetone phosphate (or glycerone phosphate) from glycolysis is used by the cytosolic enzyme glycerol-3-phosphate dehydrogenase [NAD(+)] to synthesize sn-glycerol 3-phosphate. Second, the mitochondrial outer membrane enzyme glycerol-3-phosphate acyltransferase esterifies an acyl-group to the sn-1 position of sn-glycerol 3-phosphate to form 1-acyl-sn-glycerol 3-phosphate (lysophosphatidic acid or LPA). Third, the enzyme 1-acyl-sn-glycerol-3-phosphate acyltransferase converts LPA into phosphatidic acid (PA or 1,2-diacyl-sn-glycerol 3-phosphate) by esterifying an acyl-group to the sn-2 position of the glycerol backbone. PA is then transferred to the inner mitochondrial membrane to continue cardiolipin synthesis. Fourth, magnesium-dependent phosphatidate cytidylyltransferase catalyzes the conversion of PA into CDP-diacylglycerol. Fifth, CDP-diacylglycerol--glycerol-3-phosphate 3-phosphatidyltransferase synthesizes phosphatidylglycerophosphate (PGP). Sixth, phosphatidylglycerophosphatase and protein-tyrosine phosphatase dephosphorylates PGP to form phosphatidylglycerol (PG). Last, cardiolipin synthase catalyzes the synthesis of cardiolipin by transferring a phosphatidyl group from a second CDP-diacylglycerol to PG. It requires a divalent metal cation cofactor. Newly synthesized cardiolipins undergo remodeling, a process carried out by the enzyme tafazzin. A mutated tafazzin gene disrupts this post-synthetic remodeling and causes Barth syndrome (BTHS), an X-linked human disease (PMID: 16973164). BTHS patients seem to lack acyl specificity and consequently, many potential cardiolipin species can exist (PMID: 16226238).

References
PMID 16678169, PMID 21173190, PMID 22409430, PMID 18238778, PMID 16460752, PMID 24549054, PMID 7772607, PMID 14702039, PMID 17974005